Pathway: Microbial metabolism in diverse environments - Dechloromonas aquae
KEGG pathway daj01120
Organism: Dechloromonas aquae (Prokaryotes > Bacteria > Betaproteobacteria > Dechloromonas)
Derived from the reference map by orthology, which does not show that the pathway is active here.
Only part of this genome's gene assignments is listed here.
Class: Pathway map

Pentose phosphate pathway, non-oxidative phase, fructose-6P => ribose-5P (module M00007, complete in this genome)
1. D-Fructose 6-phosphate + D-Glyceraldehyde 3-phosphate <=> D-Erythrose 4-phosphate + D-Xylulose 5-phosphate (R01067, EC 2.2.1.1). Catalysed by transketolase: tkt (VX159_02925).
2. D-Erythrose 4-phosphate + D-Fructose 6-phosphate <=> Sedoheptulose 7-phosphate + D-Glyceraldehyde 3-phosphate. Sedoheptulose 7-phosphate + D-Glyceraldehyde 3-phosphate <=> D-Erythrose 4-phosphate + D-Fructose 6-phosphate (R08575, EC 2.2.1.2). Catalysed by transaldolase: tal (VX159_05190).
3. Sedoheptulose 7-phosphate + D-Glyceraldehyde 3-phosphate <=> D-Ribose 5-phosphate + D-Xylulose 5-phosphate (R01641, EC 2.2.1.1). Catalysed by transketolase: tkt.
4. D-Xylulose 5-phosphate <=> D-Ribulose 5-phosphate. D-Ribulose 5-phosphate <=> D-Xylulose 5-phosphate (R01529, EC 5.1.3.1). Catalysed by ribulose-phosphate 3-epimerase: rpe (VX159_03260).
5. D-Ribulose 5-phosphate <=> D-Ribose 5-phosphate. D-Ribose 5-phosphate <=> D-Ribulose 5-phosphate (R01056, EC 5.3.1.6). Catalysed by ribose 5-phosphate isomerase A: rpiA (VX159_02985).

Assimilatory nitrate reduction, nitrate => ammonia (module M00531, complete in this genome)
1. Nitrate <=> Nitrite. Nitrite + Acceptor + H2O <=> Nitrate + Reduced acceptor (R00798, EC 1.7.99.-). Catalysed by nitrate reductase (cytochrome): napA (VX159_01845), napA (VX159_13420).
2. Nitrite <=> Ammonia. Ammonia + 3 NAD+ + 2 H2O <=> Nitrite + 3 NADH + 3 H+ (R00787, EC 1.7.1.15, 1.7.1.4). Catalysed by nitrite reductase (NADH) large subunit: nirB (VX159_13695); nitrite reductase (NADH) small subunit: nirD (VX159_13700); nitrite reductase [NAD(P)H] small subunit: nirD (VX159_04610); nitrite reductase [NAD(P)H] large subunit: nirB (VX159_04605). Alternatively: Ammonia + 3 NADP+ + 2 H2O <=> Nitrite + 3 NADPH + 3 H+ (R00789, EC 1.7.1.4). Catalysed by nitrite reductase [NAD(P)H] small subunit: nirD; nitrite reductase [NAD(P)H] large subunit: nirB.

Assimilatory sulfate reduction, sulfate => H2S (module M00176, complete in this genome)
1. Sulfate <=> Adenylyl sulfate. ATP + Sulfate <=> Diphosphate + Adenylyl sulfate (R00529, EC 2.7.7.4). Catalysed by sulfate adenylyltransferase subunit 2: cysD (VX159_10710).
2. Adenylyl sulfate <=> 3'-Phosphoadenylyl sulfate. ATP + Adenylyl sulfate <=> ADP + 3'-Phosphoadenylyl sulfate (R00509, EC 2.7.1.25). Catalysed by adenylylsulfate kinase: cysC (VX159_05955).
3. 3'-Phosphoadenylyl sulfate <=> Sulfite. Reaction R02021.
4. Sulfite <=> Hydrogen sulfide. Reaction R00858 or R00859.

Reductive pentose phosphate cycle (Calvin cycle) (module M00165, partly present)
1. CO2 + D-Ribulose 1,5-bisphosphate <=> 3-Phospho-D-glycerate. Reaction R00024.
2. 3-Phospho-D-glycerate <=> 3-Phospho-D-glyceroyl phosphate. Reaction R01512.
3. 3-Phospho-D-glyceroyl phosphate <=> D-Glyceraldehyde 3-phosphate. D-Glyceraldehyde 3-phosphate + Orthophosphate + NAD+ <=> 3-Phospho-D-glyceroyl phosphate + NADH + H+ (R01061, EC 1.2.1.12). Catalysed by glyceraldehyde 3-phosphate dehydrogenase (phosphorylating): gap (VX159_02920).
4. D-Glyceraldehyde 3-phosphate <=> Glycerone phosphate (R01015, EC 5.3.1.1). Catalysed by triosephosphate isomerase (TIM): tpiA (VX159_05005).
5. D-Glyceraldehyde 3-phosphate + Glycerone phosphate <=> D-Fructose 1,6-bisphosphate. D-Fructose 1,6-bisphosphate <=> Glycerone phosphate + D-Glyceraldehyde 3-phosphate (R01068, EC 4.1.2.13). Catalysed by fructose-bisphosphate aldolase, class II: fba (VX159_02895).
6. D-Fructose 1,6-bisphosphate <=> D-Fructose 6-phosphate. D-Fructose 1,6-bisphosphate + H2O <=> D-Fructose 6-phosphate + Orthophosphate (R00762, EC 3.1.3.11). Catalysed by fructose-1,6-bisphosphatase I: VX159_02930.
7. D-Fructose 6-phosphate + D-Glyceraldehyde 3-phosphate <=> D-Erythrose 4-phosphate + D-Xylulose 5-phosphate. Reaction R01067 (tkt), as in step 1 of module M00007.
8. D-Erythrose 4-phosphate + Glycerone phosphate <=> Sedoheptulose 1,7-bisphosphate. Sedoheptulose 1,7-bisphosphate <=> Glycerone phosphate + D-Erythrose 4-phosphate (R01829, EC 4.1.2.13). Catalysed by fructose-bisphosphate aldolase, class II: fba.
9. From the product of step 7: D-Erythrose 4-phosphate + D-Fructose 6-phosphate <=> Sedoheptulose 7-phosphate + D-Glyceraldehyde 3-phosphate. Reaction R08575 (tal), as in step 2 of module M00007.
10. From the product of step 8: Sedoheptulose 1,7-bisphosphate <=> Sedoheptulose 7-phosphate. Reaction R01845.
11. Sedoheptulose 7-phosphate + D-Glyceraldehyde 3-phosphate <=> D-Ribose 5-phosphate + D-Xylulose 5-phosphate. Reaction R01641 (tkt), as in step 3 of module M00007.
12. D-Ribose 5-phosphate <=> D-Ribulose 5-phosphate. Reaction R01056 (rpiA), as in step 5 of module M00007.
13. From the product of step 11: D-Xylulose 5-phosphate <=> D-Ribulose 5-phosphate. Reaction R01529 (rpe), as in step 4 of module M00007.
14. D-Ribulose 5-phosphate <=> D-Ribulose 1,5-bisphosphate. Reaction R01523.

Pentose phosphate pathway (Pentose phosphate cycle) (module M00004, partly present)
1. beta-D-Glucose 6-phosphate <=> D-Glucono-1,5-lactone 6-phosphate. Reaction R02736 or R10907.
2. D-Glucono-1,5-lactone 6-phosphate <=> 6-Phospho-D-gluconate. Reaction R02035.
3. 6-Phospho-D-gluconate <=> D-Ribulose 5-phosphate. Reaction R01528 or R10221.
4. D-Ribulose 5-phosphate <=> D-Xylulose 5-phosphate. Reaction R01529 (rpe), as in step 4 of module M00007.
5. From the product of step 3: D-Ribulose 5-phosphate <=> D-Ribose 5-phosphate. Reaction R01056 (rpiA), as in step 5 of module M00007.
6. D-Ribose 5-phosphate + D-Xylulose 5-phosphate <=> Sedoheptulose 7-phosphate + D-Glyceraldehyde 3-phosphate. Reaction R01641 (tkt), as in step 3 of module M00007.
7. Sedoheptulose 7-phosphate + D-Glyceraldehyde 3-phosphate <=> D-Erythrose 4-phosphate + D-Fructose 6-phosphate. Reaction R08575 (tal), as in step 2 of module M00007.
8. D-Erythrose 4-phosphate + D-Xylulose 5-phosphate <=> D-Fructose 6-phosphate + D-Glyceraldehyde 3-phosphate. Reaction R01067 (tkt), as in step 1 of module M00007.
9. D-Fructose 6-phosphate <=> alpha-D-Glucose 6-phosphate. alpha-D-Glucose 6-phosphate <=> D-Fructose 6-phosphate (R13199, EC 5.3.1.9). Catalysed by glucose-6-phosphate isomerase: pgi (VX159_13195).
10. alpha-D-Glucose 6-phosphate <=> beta-D-Glucose 6-phosphate (R02739, EC 5.3.1.9). Catalysed by glucose-6-phosphate isomerase: pgi.

C4-dicarboxylic acid cycle, NADP - malic enzyme type (module M00172, partly present)
1. Phosphoenolpyruvate <=> Oxaloacetate. Orthophosphate + Oxaloacetate <=> H2O + Phosphoenolpyruvate + CO2 (R00345, EC 4.1.1.31). Catalysed by phosphoenolpyruvate carboxylase: ppc (VX159_08370).
2. Oxaloacetate <=> (S)-Malate. Reaction R00343.
3. (S)-Malate <=> Pyruvate + CO2. (S)-Malate + NADP+ <=> Pyruvate + CO2 + NADPH + H+ (R00216, EC 1.1.1.40). Catalysed by malate dehydrogenase (oxaloacetate-decarboxylating)(NADP+): VX159_00115.
4. Pyruvate <=> Phosphoenolpyruvate. Reaction R00206.

Further reactions
  Acetyl-CoA <=> Malonyl-CoA. ATP + Acetyl-CoA + HCO3- <=> ADP + Orthophosphate + Malonyl-CoA (R00742, EC 6.4.1.2). Catalysed by acetyl-CoA carboxylase, biotin carboxylase subunit: accC (VX159_00150); acetyl-CoA carboxylase carboxyl transferase subunit alpha: VX159_11330; acetyl-CoA carboxylase carboxyl transferase subunit beta: accD (VX159_04730); acetyl-CoA carboxylase biotin carboxyl carrier protein: accB (VX159_00140).
  3-Hydroxypropionyl-CoA <=> Propenoyl-CoA. 3-Hydroxypropionyl-CoA <=> Propenoyl-CoA + H2O (R03045, EC 4.2.1.17). Catalysed by 3-hydroxyacyl-CoA dehydrogenase / enoyl-CoA hydratase / 3-hydroxybutyryl-CoA epimerase: VX159_05765.
  Propenoyl-CoA <=> Propanoyl-CoA. Propanoyl-CoA + NADP+ <=> Propenoyl-CoA + NADPH + H+ (R00919, EC 1.3.1.-). Catalysed by acrylyl-CoA reductase (NADPH): VX159_05840.
  (R)-Methylmalonyl-CoA <=> Succinyl-CoA (R00833, EC 5.4.99.2). Catalysed by methylmalonyl-CoA mutase: scpA (VX159_00830).
  Succinate <=> Fumarate. Quinone + Succinate <=> Hydroquinone + Fumarate (R02164, EC 1.3.5.1). Catalysed by succinate dehydrogenase flavoprotein subunit: sdhA (VX159_10500); succinate dehydrogenase cytochrome b subunit: sdhC (VX159_10510); succinate dehydrogenase membrane anchor subunit: sdhD (VX159_10505).
  Crotonoyl-CoA <=> (S)-3-Hydroxybutanoyl-CoA. (S)-3-Hydroxybutanoyl-CoA <=> Crotonoyl-CoA + H2O (R03026, EC 4.2.1.17). Catalysed by 3-hydroxyacyl-CoA dehydrogenase / enoyl-CoA hydratase / 3-hydroxybutyryl-CoA epimerase: VX159_05765.
  (S)-3-Hydroxybutanoyl-CoA <=> Acetoacetyl-CoA. (S)-3-Hydroxybutanoyl-CoA + NAD+ <=> Acetoacetyl-CoA + NADH + H+ (R01975, EC 1.1.1.35). Catalysed by 3-hydroxyacyl-CoA dehydrogenase / enoyl-CoA hydratase / 3-hydroxybutyryl-CoA epimerase: VX159_05765.
  Pyruvate <=> Phosphoenolpyruvate. ATP + Pyruvate + H2O <=> AMP + Phosphoenolpyruvate + Orthophosphate (R00199, EC 2.7.9.2). Catalysed by pyruvate, water dikinase: ppsA (VX159_08330).
  Succinate <=> Succinyl-CoA. ATP + Succinate + CoA <=> ADP + Orthophosphate + Succinyl-CoA (R00405, EC 6.2.1.5). Catalysed by succinyl-CoA synthetase alpha subunit: sucD (VX159_12430); succinyl-CoA synthetase beta subunit: sucC (VX159_12435).
  Isocitrate <=> cis-Aconitate. Isocitrate <=> cis-Aconitate + H2O (R01900, EC 4.2.1.3). Catalysed by aconitate hydratase 2 / 2-methylisocitrate dehydratase: acnB (VX159_05255).
  cis-Aconitate <=> Citrate. Citrate <=> cis-Aconitate + H2O (R01325, EC 4.2.1.3). Catalysed by aconitate hydratase 2 / 2-methylisocitrate dehydratase: acnB.
  Oxaloacetate + Acetyl-CoA <=> Citrate. Citrate + CoA <=> Acetyl-CoA + H2O + Oxaloacetate (R00351, EC 2.3.3.1). Catalysed by citrate synthase: gltA (VX159_10485).
  2-Oxoglutarate <=> L-Glutamate. L-Glutamate + NADP+ + H2O <=> 2-Oxoglutarate + Ammonia + NADPH + H+ (R00248, EC 1.4.1.13, 1.4.1.4). Catalysed by glutamate dehydrogenase (NADP+): gdhA (VX159_02655); glutamate synthase (NADPH) large chain: gltB (VX159_14815).
  Glycine <=> L-Serine. 5,10-Methylenetetrahydrofolate + Glycine + H2O <=> Tetrahydrofolate + L-Serine (R00945, EC 2.1.2.1). Catalysed by glycine hydroxymethyltransferase: glyA (VX159_13145).
  Hydroxypyruvate <=> D-Glycerate. D-Glycerate + NAD+ <=> Hydroxypyruvate + NADH + H+ (R01388, EC 1.1.1.29). Catalysed by glycerate dehydrogenase: VX159_03865.
  2-Phospho-D-glycerate <=> Phosphoenolpyruvate. 2-Phospho-D-glycerate <=> Phosphoenolpyruvate + H2O (R00658, EC 4.2.1.11). Catalysed by enolase 1/2/3: eno (VX159_08100).
  Phenylacetic acid <=> Phenylacetyl-CoA. ATP + Phenylacetic acid + CoA <=> AMP + Diphosphate + Phenylacetyl-CoA (R02539, EC 6.2.1.30). Catalysed by phenylacetate-CoA ligase: paaK (VX159_12445), paaK (VX159_15070).
  2-(1,2-Epoxy-1,2-dihydrophenyl)acetyl-CoA <=> 2-Oxepin-2(3H)-ylideneacetyl-CoA (R09837, EC 5.3.3.18). Catalysed by 2-(1,2-epoxy-1,2-dihydrophenyl)acetyl-CoA isomerase: paaG (VX159_15085).
  3-Oxo-5,6-dehydrosuberyl-CoA <=> 5-Carboxy-2-pentenoyl-CoA. 3-Oxo-5,6-dehydrosuberyl-CoA + CoA <=> 5-Carboxy-2-pentenoyl-CoA + Acetyl-CoA (R09839, EC 2.3.1.223). Catalysed by 2-(1,2-epoxy-1,2-dihydrophenyl)acetyl-CoA isomerase: paaG.
  5-Carboxy-2-pentenoyl-CoA <=> (3S)-3-Hydroxyadipyl-CoA. 5-Carboxy-2-pentenoyl-CoA + H2O <=> (3S)-3-Hydroxyadipyl-CoA (R06942, EC 4.2.1.17). Catalysed by 3-hydroxyacyl-CoA dehydrogenase / enoyl-CoA hydratase / 3-hydroxybutyryl-CoA epimerase: VX159_05765.
  (3S)-3-Hydroxyadipyl-CoA <=> 3-Oxoadipyl-CoA. (3S)-3-Hydroxyadipyl-CoA + NAD+ <=> 3-Oxoadipyl-CoA + NADH + H+ (R06941, EC 1.1.1.35). Catalysed by 3-hydroxyacyl-CoA dehydrogenase / enoyl-CoA hydratase / 3-hydroxybutyryl-CoA epimerase: VX159_05765.
  3-Oxoadipyl-CoA <=> Succinyl-CoA. Succinyl-CoA + Acetyl-CoA <=> CoA + 3-Oxoadipyl-CoA (R00829, EC 2.3.1.174). Catalysed by 3-oxoadipyl-CoA thiolase: pcaF (VX159_15065).
  Acetate <=> Acetyl-CoA. ATP + Acetate + CoA <=> AMP + Diphosphate + Acetyl-CoA (R00235, EC 6.2.1.1). Catalysed by acetyl-CoA synthetase: acs (VX159_09580).
  10-Formyltetrahydrofolate <=> 5,10-Methenyltetrahydrofolate. 5,10-Methenyltetrahydrofolate + H2O <=> 10-Formyltetrahydrofolate + H+ (R01655, EC 3.5.4.9). Catalysed by methylenetetrahydrofolate dehydrogenase (NADP+) / methenyltetrahydrofolate cyclohydrolase: folD (VX159_01175).
  5,10-Methenyltetrahydrofolate <=> 5,10-Methylenetetrahydrofolate. 5,10-Methylenetetrahydrofolate + NADP+ <=> 5,10-Methenyltetrahydrofolate + NADPH (R01220, EC 1.5.1.5). Catalysed by methylenetetrahydrofolate dehydrogenase (NADP+) / methenyltetrahydrofolate cyclohydrolase: folD.
  5,10-Methylenetetrahydrofolate <=> 5-Methyltetrahydrofolate. 5-Methyltetrahydrofolate + NAD+ <=> 5,10-Methylenetetrahydrofolate + NADH + H+ (R07168, EC 1.5.1.54). Catalysed by methylenetetrahydrofolate reductase (NADH): metF (VX159_15015).
  (2R)-O-Phospho-3-sulfolactate <=> (2R)-3-Sulfolactate. (2R)-O-Phospho-3-sulfolactate + H2O <=> (2R)-3-Sulfolactate + Orthophosphate (R05789, EC 3.1.3.71). Catalysed by 2-phosphosulfolactate phosphatase: VX159_03185.
  4-Phospho-L-aspartate <=> L-Aspartate 4-semialdehyde. L-Aspartate 4-semialdehyde + Orthophosphate + NADP+ <=> 4-Phospho-L-aspartate + NADPH + H+ (R02291, EC 1.2.1.11). Catalysed by aspartate-semialdehyde dehydrogenase: asd (VX159_11150).
  3,4-Dihydroxyphenylacetate <=> 2-Hydroxy-5-carboxymethylmuconate semialdehyde. 3,4-Dihydroxyphenylacetate + Oxygen <=> 2-Hydroxy-5-carboxymethylmuconate semialdehyde (R03303, EC 1.13.11.15). Catalysed by 3,4-dihydroxyphenylacetate 2,3-dioxygenase: hpaD (VX159_15200), hpaD (VX159_15205).
  2-Hydroxy-5-carboxymethylmuconate semialdehyde <=> 5-Carboxymethyl-2-hydroxymuconate. 2-Hydroxy-5-carboxymethylmuconate semialdehyde + NAD+ + H2O <=> 5-Carboxymethyl-2-hydroxymuconate + NADH + H+ (R04418, EC 1.2.1.60). Catalysed by 5-carboxymethyl-2-hydroxymuconic-semialdehyde dehydrogenase: hpaE (VX159_15210).
  Thiosulfate <=> Sulfate. Thiosulfate + 5 H2O + 8 Ferricytochrome c <=> 2 Sulfate + 8 Ferrocytochrome c + 10 H+ (R10151). Catalysed by S-sulfosulfanyl-L-cysteine sulfohydrolase: soxB (VX159_11820); sulfane dehydrogenase subunit SoxC: soxC (VX159_11840); sulfur-oxidizing protein SoxZ: soxZ (VX159_11665), soxZ (VX159_11825); S-disulfanyl-L-cysteine oxidoreductase SoxD: VX159_11835.
  (Z)-But-2-ene-1,2,3-tricarboxylate <=> (2S,3R)-3-Hydroxybutane-1,2,3-tricarboxylate. (2S,3R)-3-Hydroxybutane-1,2,3-tricarboxylate <=> (Z)-But-2-ene-1,2,3-tricarboxylate + H2O (R04425, EC 4.2.1.99). Catalysed by aconitate hydratase 2 / 2-methylisocitrate dehydratase: acnB.
  Nitrous oxide <=> Nitrogen. Nitrogen + 2 Ferricytochrome c + H2O <=> Nitrous oxide + 2 Ferrocytochrome c + 2 H+ (R02804, EC 1.7.2.4). Catalysed by nitrous-oxide reductase: nosZ (VX159_05565).
  Glycolate <=> Glyoxylate. Glycolate + NAD+ <=> Glyoxylate + NADH + H+ (R00717, EC 1.1.1.29). Catalysed by glycerate dehydrogenase: VX159_03865.
  (S)-Malate <=> Glyoxylate. (S)-Malate + CoA <=> Acetyl-CoA + H2O + Glyoxylate (R00472, EC 2.3.3.9). Catalysed by malate synthase: aceB (VX159_11725).
  Pyruvate <=> Phosphoenolpyruvate. ATP + Pyruvate <=> ADP + Phosphoenolpyruvate (R00200, EC 2.7.1.40). Catalysed by pyruvate kinase: pyk (VX159_02900).
  Pyruvate <=> Acetyl-CoA. Pyruvate + CoA + NAD+ <=> Acetyl-CoA + CO2 + NADH + H+ (R00209, EC 1.2.1.104). Catalysed by pyruvate dehydrogenase E1 component: aceE (VX159_01150); dihydrolipoyl dehydrogenase: lpdA (VX159_01140), lpdA (VX159_10470); pyruvate dehydrogenase E2 component (dihydrolipoyllysine-residue acetyltransferase): aceF (VX159_01145).
  L-Glutamate <=> L-Glutamine. 2 L-Glutamate + NADP+ <=> L-Glutamine + 2-Oxoglutarate + NADPH + H+ (R00114, EC 1.4.1.13). Catalysed by glutamate synthase (NADPH) large chain: gltB.
  2-Oxoglutarate <=> Succinyl-CoA. 2-Oxoglutarate + CoA + NAD+ <=> Succinyl-CoA + CO2 + NADH + H+ (R08549, EC 1.2.1.105). Catalysed by dihydrolipoyl dehydrogenase: lpdA; 2-oxoglutarate dehydrogenase E2 component (dihydrolipoamide succinyltransferase): odhB (VX159_10475).
  L-Glutamate <=> L-Glutamyl-tRNA(Glu). tRNA(Glu) + L-Glutamate + ATP <=> L-Glutamyl-tRNA(Glu) + Diphosphate + AMP (R05578, EC 6.1.1.17). Catalysed by glutamyl-tRNA synthetase: gltX (VX159_05410).
  L-Glutamyl-tRNA(Glu) <=> (S)-4-Amino-5-oxopentanoate. L-Glutamyl-tRNA(Glu) + NADPH + H+ <=> (S)-4-Amino-5-oxopentanoate + tRNA(Glu) + NADP+ (R04109, EC 1.2.1.70). Catalysed by glutamyl-tRNA reductase: hemA (VX159_13635).
  (S)-4-Amino-5-oxopentanoate <=> 5-Aminolevulinate. 5-Aminolevulinate <=> (S)-4-Amino-5-oxopentanoate (R02272, EC 5.4.3.8). Catalysed by glutamate-1-semialdehyde 2,1-aminomutase: hemL (VX159_01040).
  5-Aminolevulinate <=> Porphobilinogen. 2 5-Aminolevulinate <=> Porphobilinogen + 2 H2O (R00036, EC 4.2.1.24). Catalysed by porphobilinogen synthase: hemB (VX159_13025).
  Porphobilinogen <=> Hydroxymethylbilane. 4 Porphobilinogen + H2O <=> Hydroxymethylbilane + 4 Ammonia (R00084, EC 2.5.1.61). Catalysed by hydroxymethylbilane synthase: hemC (VX159_02705).
  Uroporphyrinogen III <=> Precorrin 2. 2 S-Adenosyl-L-methionine + Uroporphyrinogen III <=> 2 S-Adenosyl-L-homocysteine + Precorrin 2 (R03194, EC 2.1.1.107). Catalysed by uroporphyrin-III C-methyltransferase: cobA (VX159_07380), cobA (VX159_12320).
  Isocitrate <=> Glyoxylate. Isocitrate <=> Succinate + Glyoxylate (R00479, EC 4.1.3.1). Catalysed by isocitrate/methylisocitrate lyase: aceA (VX159_11695).
  L-Serine <=> O-Acetyl-L-serine. L-Serine + Acetyl-CoA <=> O-Acetyl-L-serine + CoA (R00586, EC 2.3.1.30). Catalysed by serine O-acetyltransferase: cysE (VX159_09000).
  Hydrogen sulfide + O-Acetyl-L-serine <=> Acetate + L-Cysteine. O-Acetyl-L-serine + Hydrogen sulfide <=> L-Cysteine + Acetate (R00897, EC 2.5.1.47). Catalysed by cysteine synthase: cysK (VX159_00555).
  L-Serine <=> 5,10-Methylenetetrahydromethanopterin. L-Serine + 5,6,7,8-Tetrahydromethanopterin <=> 5,10-Methylenetetrahydromethanopterin + Glycine + H2O (R09099, EC 2.1.2.1). Catalysed by glycine hydroxymethyltransferase: glyA.
  2-Phospho-D-glycerate <=> 3-Phospho-D-glycerate (R01518, EC 5.4.2.12). Catalysed by 2,3-bisphosphoglycerate-independent phosphoglycerate mutase: gpmI (VX159_14680).
  alpha-D-Glucose 6-phosphate <=> beta-D-Fructose 6-phosphate (R02740, EC 5.3.1.9). Catalysed by glucose-6-phosphate isomerase: pgi.
  Formate <=> CO2. Formate + NAD+ <=> H+ + CO2 + NADH (R00519, EC 1.17.1.9). Catalysed by formate dehydrogenase major subunit: fdnG (VX159_16305); formate dehydrogenase iron-sulfur subunit: fdxH (VX159_16300).
  L-Aspartate 4-semialdehyde <=> (2S,4S)-4-Hydroxy-2,3,4,5-tetrahydrodipicolinate. L-Aspartate 4-semialdehyde + Pyruvate <=> (2S,4S)-4-Hydroxy-2,3,4,5-tetrahydrodipicolinate + H2O (R10147, EC 4.3.3.7). Catalysed by 4-hydroxy-tetrahydrodipicolinate synthase: dapA (VX159_11215).
  2-Oxohept-3-enedioate <=> 2,4-Dihydroxyhept-2-enedioate. 2-Oxohept-3-enedioate + H2O <=> 2,4-Dihydroxyhept-2-enedioate (R04132, EC 4.2.1.-). Catalysed by 2-oxo-hept-3-ene-1,7-dioate hydratase: hpaH (VX159_15190).
  3-Hydroxypimeloyl-CoA <=> 3-Oxopimeloyl-CoA. 3-Hydroxypimeloyl-CoA + NAD+ <=> 3-Oxopimeloyl-CoA + NADH + H+ (R05305, EC 1.1.1.35). Catalysed by 3-hydroxyacyl-CoA dehydrogenase / enoyl-CoA hydratase / 3-hydroxybutyryl-CoA epimerase: VX159_05765.
  Ammonia <=> L-Glutamine. ATP + L-Glutamate + Ammonia <=> ADP + Orthophosphate + L-Glutamine (R00253, EC 6.3.1.2). Catalysed by glutamine synthetase: glnA (VX159_01915).
  Thiosulfate <=> Sulfite. Thiosulfate + Cyanide ion <=> Sulfite + Thiocyanate (R01931, EC 2.8.1.1). Catalysed by thiosulfate/3-mercaptopyruvate sulfurtransferase: VX159_11460.
  D-Glucose 1-phosphate <=> UDP-glucose. UTP + D-Glucose 1-phosphate <=> Diphosphate + UDP-glucose (R00289, EC 2.7.7.9). Catalysed by UTP--glucose-1-phosphate uridylyltransferase: galU (VX159_09890).
  UDP-glucose <=> UDP-glucuronate. UDP-glucose + H2O + 2 NAD+ <=> UDP-glucuronate + 2 NADH + 2 H+ (R00286, EC 1.1.1.22). Catalysed by UDPglucose 6-dehydrogenase: VX159_08685.
  O-Phospho-L-serine <=> L-Serine. O-Phospho-L-serine + H2O <=> L-Serine + Orthophosphate (R00582, EC 3.1.3.3). Catalysed by phosphoserine phosphatase: serB (VX159_08875); phosphoserine / homoserine phosphotransferase: thrH (VX159_16155).
  Ethanol <=> Acetaldehyde. Ethanol + NAD+ <=> Acetaldehyde + NADH + H+ (R00754, EC 1.1.1.1). Catalysed by alcohol dehydrogenase, propanol-preferring: adhP (VX159_12595).
  D-Fructose 1-phosphate <=> Glycerone phosphate. D-Fructose 1-phosphate <=> Glycerone phosphate + D-Glyceraldehyde (R02568, EC 4.1.2.13). Catalysed by fructose-bisphosphate aldolase, class II: fba.
  D-Glucose 1-phosphate <=> alpha-D-Glucose 6-phosphate (R00959, EC 5.4.2.2). Catalysed by phosphomannomutase / phosphoglucomutase: VX159_03740.
  Butanoyl-CoA <=> Crotonoyl-CoA. Butanoyl-CoA + FAD <=> FADH2 + Crotonoyl-CoA (R01175, EC 1.3.8.1). Catalysed by butyryl-CoA dehydrogenase: VX159_15710.
  L-Homoserine <=> O-Phospho-L-homoserine. ATP + L-Homoserine <=> ADP + O-Phospho-L-homoserine (R01771, EC 2.7.1.39). Catalysed by phosphoserine / homoserine phosphotransferase: thrH; homoserine kinase type II: VX159_15365.
  O-Phospho-L-homoserine <=> L-Threonine. O-Phospho-L-homoserine + H2O <=> L-Threonine + Orthophosphate (R01466, EC 4.2.3.1). Catalysed by threonine synthase: thrC (VX159_08380).
  N-Succinyl-LL-2,6-diaminoheptanedioate <=> LL-2,6-Diaminoheptanedioate. N-Succinyl-LL-2,6-diaminoheptanedioate + H2O <=> Succinate + LL-2,6-Diaminoheptanedioate (R02734, EC 3.5.1.18). Catalysed by succinyl-diaminopimelate desuccinylase: dapE (VX159_05645).
  LL-2,6-Diaminoheptanedioate <=> meso-2,6-Diaminoheptanedioate (R02735, EC 5.1.1.7). Catalysed by diaminopimelate epimerase: dapF (VX159_14965).
  meso-2,6-Diaminoheptanedioate <=> L-Lysine. meso-2,6-Diaminoheptanedioate <=> L-Lysine + CO2 (R00451, EC 4.1.1.20). Catalysed by diaminopimelate decarboxylase: lysA (VX159_14870).
  L-Fuculose 1-phosphate <=> (S)-Lactaldehyde + Glycerone phosphate. L-Fuculose 1-phosphate <=> Glycerone phosphate + (S)-Lactaldehyde (R02262, EC 4.1.2.17). Catalysed by L-fuculose-phosphate aldolase: VX159_03505.
  (2E)-5-Methylhexa-2,4-dienoyl-CoA <=> 3-Hydroxy-5-methylhex-4-enoyl-CoA. (2E)-5-Methylhexa-2,4-dienoyl-CoA + H2O <=> 3-Hydroxy-5-methylhex-4-enoyl-CoA (R08093, EC 4.2.1.17). Catalysed by 3-hydroxyacyl-CoA dehydrogenase / enoyl-CoA hydratase / 3-hydroxybutyryl-CoA epimerase: VX159_05765.
  3-Hydroxy-5-methylhex-4-enoyl-CoA <=> 5-Methyl-3-oxo-4-hexenoyl-CoA. 3-Hydroxy-5-methylhex-4-enoyl-CoA + NAD+ <=> 5-Methyl-3-oxo-4-hexenoyl-CoA + NADH + H+ (R08094, EC 1.1.1.35). Catalysed by 3-hydroxyacyl-CoA dehydrogenase / enoyl-CoA hydratase / 3-hydroxybutyryl-CoA epimerase: VX159_05765.
  O-Phospho-L-serine <=> 3-Phosphonooxypyruvate. O-Phospho-L-serine + 2-Oxoglutarate <=> 3-Phosphonooxypyruvate + L-Glutamate (R04173, EC 2.6.1.52). Catalysed by phosphoserine aminotransferase: serC (VX159_08745).
  2,3,4,5-Tetrahydrodipicolinate <=> (2S,4S)-4-Hydroxy-2,3,4,5-tetrahydrodipicolinate. 2,3,4,5-Tetrahydrodipicolinate + NAD+ + H2O <=> (2S,4S)-4-Hydroxy-2,3,4,5-tetrahydrodipicolinate + NADH + H+ (R04198, EC 1.17.1.8). Catalysed by 4-hydroxy-tetrahydrodipicolinate reductase: dapB (VX159_04955).
  2,3,4,5-Tetrahydrodipicolinate <=> (2S,4S)-4-Hydroxy-2,3,4,5-tetrahydrodipicolinate. 2,3,4,5-Tetrahydrodipicolinate + NADP+ + H2O <=> (2S,4S)-4-Hydroxy-2,3,4,5-tetrahydrodipicolinate + NADPH + H+ (R04199, EC 1.17.1.8). Catalysed by 4-hydroxy-tetrahydrodipicolinate reductase: dapB.
  Protoanemonin <=> cis-Acetylacrylate. Protoanemonin + H2O <=> cis-Acetylacrylate (R05510, EC 3.1.1.45). Catalysed by carboxymethylenebutenolidase: VX159_15320.
  2,3,4,5-Tetrahydrodipicolinate <=> N-Succinyl-2-L-amino-6-oxoheptanedioate. Succinyl-CoA + 2,3,4,5-Tetrahydrodipicolinate + H2O <=> CoA + N-Succinyl-2-L-amino-6-oxoheptanedioate (R04365, EC 2.3.1.117). Catalysed by 2,3,4,5-tetrahydropyridine-2,6-dicarboxylate N-succinyltransferase: dapD (VX159_05655).
  N-Succinyl-LL-2,6-diaminoheptanedioate <=> N-Succinyl-2-L-amino-6-oxoheptanedioate. N-Succinyl-LL-2,6-diaminoheptanedioate + 2-Oxoglutarate <=> N-Succinyl-2-L-amino-6-oxoheptanedioate + L-Glutamate (R04475, EC 2.6.1.17). Catalysed by N-succinyldiaminopimelate aminotransferase: dapC (VX159_05660).
  cis-4-Carboxymethylenebut-2-en-4-olide <=> 2-Maleylacetate. cis-4-Carboxymethylenebut-2-en-4-olide + H2O <=> 2-Maleylacetate (R03893, EC 3.1.1.45). Catalysed by carboxymethylenebutenolidase: VX159_15320.
  trans-3-Chloro-2-propene-1-ol <=> trans-3-Chloroallyl aldehyde. trans-3-Chloro-2-propene-1-ol + NAD+ <=> trans-3-Chloroallyl aldehyde + NADH + H+ (R05233, EC 1.1.1.1). Catalysed by alcohol dehydrogenase, propanol-preferring: adhP.
  cis-3-Chloro-2-propene-1-ol <=> cis-3-Chloroallyl aldehyde. cis-3-Chloro-2-propene-1-ol + NAD+ <=> cis-3-Chloroallyl aldehyde + NADH + H+ (R05234, EC 1.1.1.1). Catalysed by alcohol dehydrogenase, propanol-preferring: adhP.
  cis-2-Chloro-4-carboxymethylenebut-2-en-1,4-olide <=> 2-Chloromaleylacetate. cis-2-Chloro-4-carboxymethylenebut-2-en-1,4-olide + H2O <=> 2-Chloromaleylacetate (R05511, EC 3.1.1.45). Catalysed by carboxymethylenebutenolidase: VX159_15320.
  trans-4-Carboxymethylenebut-2-en-4-olide <=> 2-Maleylacetate. trans-4-Carboxymethylenebut-2-en-4-olide + H2O <=> 2-Maleylacetate (R06838, EC 3.1.1.45). Catalysed by carboxymethylenebutenolidase: VX159_15320.
  2,5-Dichloro-carboxymethylenebut-2-en-4-olide <=> 2,5-Dichloro-4-oxohex-2-enedioate. 2,5-Dichloro-carboxymethylenebut-2-en-4-olide + H2O <=> 2,5-Dichloro-4-oxohex-2-enedioate (R06835, EC 3.1.1.45). Catalysed by carboxymethylenebutenolidase: VX159_15320.
  1-Hydroxymethylnaphthalene <=> 1-Naphthaldehyde. 1-Hydroxymethylnaphthalene + NAD+ <=> 1-Naphthaldehyde + NADH + H+ (R06917, EC 1.1.1.1). Catalysed by alcohol dehydrogenase, propanol-preferring: adhP.
  (2-Naphthyl)methanol <=> 2-Naphthaldehyde. (2-Naphthyl)methanol + NAD+ <=> 2-Naphthaldehyde + NADH + H+ (R06927, EC 1.1.1.1). Catalysed by alcohol dehydrogenase, propanol-preferring: adhP.
  Trinitrotoluene <=> 4-Hydroxylamino-2,6-dinitrotoluene. Trinitrotoluene + 2 NADPH + 2 H+ <=> 4-Hydroxylamino-2,6-dinitrotoluene + 2 NADP+ + H2O (R08014, EC 1.-.-.-). Catalysed by nitroreductase / dihydropteridine reductase: nfsB (VX159_01130), nfsB (VX159_05990); N-ethylmaleimide reductase: VX159_01465.
  Trinitrotoluene <=> 4-Hydroxylamino-2,6-dinitrotoluene. Trinitrotoluene + 2 NADH + 2 H+ <=> 4-Hydroxylamino-2,6-dinitrotoluene + 2 NAD+ + H2O (R08017, EC 1.-.-.-). Catalysed by nitroreductase / dihydropteridine reductase: nfsB; N-ethylmaleimide reductase: VX159_01465.
  Trinitrotoluene <=> 2-Hydroxylamino-4,6-dinitrotoluene. Trinitrotoluene + 2 NADH + 2 H+ <=> 2-Hydroxylamino-4,6-dinitrotoluene + 2 NAD+ + H2O (R08042, EC 1.-.-.-). Catalysed by nitroreductase / dihydropteridine reductase: nfsB; N-ethylmaleimide reductase: VX159_01465.
  5-Fluoromuconolactone <=> 2-Maleylacetate. 5-Fluoromuconolactone + H2O <=> 2-Maleylacetate + Hydrofluoric acid (R08120, EC 3.1.1.45). Catalysed by carboxymethylenebutenolidase: VX159_15320.
  4-Fluoromuconolactone <=> 2-Maleylacetate. 4-Fluoromuconolactone + H2O <=> 2-Maleylacetate + Hydrofluoric acid (R08121, EC 3.1.1.45). Catalysed by carboxymethylenebutenolidase: VX159_15320.
  2,3,5-Trichlorodienelactone <=> 2,3,5-Trichloromaleylacetate. 2,3,5-Trichlorodienelactone + H2O <=> 2,3,5-Trichloromaleylacetate (R09136, EC 3.1.1.45). Catalysed by carboxymethylenebutenolidase: VX159_15320.
  3-Chloro-2-methyldienelactone <=> 3-Chloro-2-methylmaleylacetate. 3-Chloro-2-methyldienelactone + H2O <=> 3-Chloro-2-methylmaleylacetate (R09220, EC 3.1.1.45). Catalysed by carboxymethylenebutenolidase: VX159_15320.
  2-Chloro-5-methyl-cis-dienelactone <=> 2-Chloro-5-methylmaleylacetate. 2-Chloro-5-methyl-cis-dienelactone + H2O <=> 2-Chloro-5-methylmaleylacetate (R09222, EC 3.1.1.45). Catalysed by carboxymethylenebutenolidase: VX159_15320.

Other genes on the map
  fdx (VX159_08960): ferredoxin, 2Fe-2S [K04755]

Modules complete in this genome
  Pentose phosphate pathway, non-oxidative phase, fructose-6P => ribose-5P (M00007)
  Assimilatory sulfate reduction, sulfate => H2S (M00176)
  Denitrification, nitrate => nitrogen (M00529)
  Assimilatory nitrate reduction, nitrate => ammonia (M00531)
  Dissimilatory nitrate reduction, nitrate => ammonia (M00530)
